modelPP_Amylase (edkerk/pcSecYeastSpecies): Reactions with no subsystem (part 6 of 129)
Organism: Komagataella phaffii GS115
18092 reactions and 849 genes.

982. Glucose-6-phosphate isomerase (G6PI_no_1_rvs)
   beta-D-glucose 6-phosphate -> alpha-D-Glucose 6-phosphate  (cytoplasm)
   Genes: PAS_chr3_0456

983. Glucose-6-phosphate isomerase (G6PI_no_1_fwd)
   alpha-D-Glucose 6-phosphate -> beta-D-glucose 6-phosphate  (cytoplasm)
   Genes: PAS_chr3_0456

984. Glucose-6-phosphate isomerase (G6PI_no_2_rvs)
   beta-D-glucose 6-phosphate -> alpha-D-Glucose 6-phosphate  (cytoplasm)
   Genes: PAS_chr1-4_0042

985. Glucose-6-phosphate isomerase (G6PI_no_2_fwd)
   alpha-D-Glucose 6-phosphate -> beta-D-glucose 6-phosphate  (cytoplasm)
   Genes: PAS_chr1-4_0042

986. Glucose-6-phosphate isomerase (G6PI3_no_1_fwd)
   beta-D-glucose 6-phosphate -> D-Fructose 6-phosphate  (cytoplasm)
   Genes: PAS_chr3_0456

987. sorbitol-6-phosphate dehydrogenase (SBTPD_no_1_rvs)
   H+ + NADH + D-Fructose 6-phosphate -> NAD+ + D-Sorbitol 6-phosphate  (cytoplasm)
   Genes: PAS_chr1-1_0490

988. sorbitol-6-phosphate dehydrogenase (SBTPD_no_1_fwd)
   NAD+ + D-Sorbitol 6-phosphate -> H+ + NADH + D-Fructose 6-phosphate  (cytoplasm)
   Genes: PAS_chr1-1_0490

989. glutamine-fructose-6-phosphate transaminase (GF6PTA_no_1_fwd)
   L-Glutamine + D-Fructose 6-phosphate -> L-Glutamate + D-Glucosamine 6-phosphate  (cytoplasm)
   Genes: PAS_chr2-1_0626

990. glucosamine-6-phosphate deaminase (G6PDA_no_1_fwd)
   H2O + D-Glucosamine 6-phosphate -> Ammonium + D-Fructose 6-phosphate  (cytoplasm)
   Genes: PAS_chr2-1_0626

991. mannose-6-phosphate isomerase (MAN6PI_no_1_rvs)
   D-Fructose 6-phosphate -> D-Mannose 6-phosphate  (cytoplasm)
   Genes: PAS_chr3_1115

992. mannose 6-phosphate reductase (MN6PR)
   H+ + NADPH + D-Mannose 6-phosphate -> NADP + D-Mannitol 1-phosphate  (cytoplasm)

993. mannose-1-phosphate phosphatase (MN1PP)
   H2O + D-Mannitol 1-phosphate -> Phosphate + D-Mannitol  (cytoplasm)

994. mannitol dehydrogenase (MNDH)
   NAD+ + D-Mannitol -> H+ + NADH + D-Mannose  (cytoplasm)

995. hexokinase (D-mannose:ATP) (HEX4_no_1_fwd)
   ATP + D-Mannose -> H+ + ADP + D-Mannose 6-phosphate  (cytoplasm)
   Genes: PAS_chr3_1192

996. mannose-6-phosphate isomerase (MAN6PI_no_1_fwd)
   D-Mannose 6-phosphate -> D-Fructose 6-phosphate  (cytoplasm)
   Genes: PAS_chr3_1115

997. phosphofructokinase (PFK_no_1_fwd)
   ATP + D-Fructose 6-phosphate -> H+ + ADP + D-Fructose 1,6-bisphosphate  (cytoplasm)
   Genes: PAS_chr1-4_0047 and PAS_chr2-1_0402

998. fructose-bisphosphatase (FBP_no_1_fwd)
   H2O + D-Fructose 1,6-bisphosphate -> Phosphate + D-Fructose 6-phosphate  (cytoplasm)
   Genes: PAS_chr3_0868

999. 6-phosphofructo-2-kinase (PFK26_no_1_fwd)
   ATP + D-Fructose 6-phosphate -> H+ + ADP + beta-D-Fructose 2,6-bisphosphate  (cytoplasm)
   Genes: PAS_chr2-1_0870

1000. Fructose-2,6-bisphosphate 2-phosphatase (FBP26_no_1_fwd)
   H2O + beta-D-Fructose 2,6-bisphosphate -> Phosphate + D-Fructose 6-phosphate  (cytoplasm)
   Genes: PAS_chr2-1_0110

1001. 6-phosphofructo-2-kinase (PFK26_no_2_fwd)
   ATP + D-Fructose 6-phosphate -> H+ + ADP + beta-D-Fructose 2,6-bisphosphate  (cytoplasm)
   Genes: PAS_chr2-2_0060

1002. Fructose-2,6-bisphosphate 2-phosphatase (FBP26_no_2_fwd)
   H2O + beta-D-Fructose 2,6-bisphosphate -> Phosphate + D-Fructose 6-phosphate  (cytoplasm)
   Genes: PAS_chr2-1_0870

1003. 6-phosphofructo-2-kinase (PFK26_no_3_fwd)
   ATP + D-Fructose 6-phosphate -> H+ + ADP + beta-D-Fructose 2,6-bisphosphate  (cytoplasm)
   Genes: PAS_chr4_0266

1004. 6-phosphofructo-2-kinase (PFK26_no_4_fwd)
   ATP + D-Fructose 6-phosphate -> H+ + ADP + beta-D-Fructose 2,6-bisphosphate  (cytoplasm)
   Genes: PAS_FragB_0064

1005. glucose-6-phosphate isomerase (PGI_no_1_rvs)
   D-Fructose 6-phosphate -> alpha-D-Glucose 6-phosphate  (cytoplasm)
   Genes: PAS_chr3_0456

1006. 1D-myo-inositol-3-phosphate lyase (isomerizing) (MI3PS_no_1_fwd)
   alpha-D-Glucose 6-phosphate -> 1D-myo-Inositol 3-phosphate  (cytoplasm)
   Genes: PAS_chr2-2_0113

1007. myo-inositol 3-phosphatase (MI3PP_no_1_fwd)
   H2O + 1D-myo-Inositol 3-phosphate -> Phosphate + myo-Inositol  (cytoplasm)
   Genes: PAS_chr4_0730

1008. glucose 6-phosphate dehydrogenase (G6PDH2_no_1_fwd)
   NADP + alpha-D-Glucose 6-phosphate -> H+ + NADPH + 6-phospho-D-glucono-1,5-lactone  (cytoplasm)
   Genes: PAS_chr2-1_0308

1009. 6-phosphogluconolactonase (PGL_no_1_fwd)
   H2O + 6-phospho-D-glucono-1,5-lactone -> H+ + 6-Phospho-D-gluconate  (cytoplasm)
   Genes: PAS_chr1-1_0277

1010. phosphogluconate dehydrogenase (GND_no_1_fwd)
   NADP + 6-Phospho-D-gluconate -> CO2 + NADPH + D-Ribulose 5-phosphate  (cytoplasm)
   Genes: PAS_chr3_0277

1011. 3,4-Dihydroxy-2-butanone-4-phosphate synthase (DB4PS_no_1_fwd)
   D-Ribulose 5-phosphate -> H+ + Formate + 3,4-dihydroxy-2-butanone 4-phosphate  (cytoplasm)
   Genes: PAS_chr3_0167

1012. riboflavin synthase (RBFSa_no_1_fwd)
   4-(1-D-Ribitylamino)-5-aminouracil + 3,4-dihydroxy-2-butanone 4-phosphate -> 2 H2O + Phosphate + 6,7-Dimethyl-8-(1-D-ribityl)lumazine  (cytoplasm)
   Genes: PAS_chr4_0081

1013. riboflavin synthase (RBFSb_no_1_fwd)
   2 6,7-Dimethyl-8-(1-D-ribityl)lumazine -> 4-(1-D-Ribitylamino)-5-aminouracil + Riboflavin  (cytoplasm)
   Genes: PAS_chr4_0081

1014. riboflavin synthase (RBFSa_no_2_fwd)
   4-(1-D-Ribitylamino)-5-aminouracil + 3,4-dihydroxy-2-butanone 4-phosphate -> 2 H2O + Phosphate + 6,7-Dimethyl-8-(1-D-ribityl)lumazine  (cytoplasm)
   Genes: PAS_chr3_1037

1015. riboflavin kinase (RBFK_no_1_fwd)
   Riboflavin + ATP -> H+ + ADP + FMN  (cytoplasm)
   Genes: PAS_chr4_0996

1016. NAD(P)H-flavin oxidoreductase (FLDO_no_1_fwd)
   H+ + NADPH + FMN -> NADP + Reduced FMN  (cytoplasm)
   Genes: PAS_chr3_0377

1017. NAD(P)H-flavin oxidoreductase (FLDO_no_2_fwd)
   H+ + NADPH + FMN -> NADP + Reduced FMN  (cytoplasm)
   Genes: PAS_chr1-4_0139

1018. FMN adenylyltransferase (FMNAT_no_1_fwd)
   H+ + ATP + FMN -> Diphosphate + FAD  (cytoplasm)
   Genes: PAS_chr1-3_0240

1019. ribulose 5-phosphate 3-epimerase (RPE_no_1_fwd)
   D-Ribulose 5-phosphate -> D-Xylulose 5-phosphate  (cytoplasm)
   Genes: AT250_GQ_6803479

1020. ribulose 5-phosphate 3-epimerase (RPE_no_1_rvs)
   D-Xylulose 5-phosphate -> D-Ribulose 5-phosphate  (cytoplasm)
   Genes: AT250_GQ_6803479

1021. ribulose 5-phosphate 3-epimerase (RPE_no_2_fwd)
   D-Ribulose 5-phosphate -> D-Xylulose 5-phosphate  (cytoplasm)
   Genes: AT250_GQ_6804502

1022. ribulose 5-phosphate 3-epimerase (RPE_no_2_rvs)
   D-Xylulose 5-phosphate -> D-Ribulose 5-phosphate  (cytoplasm)
   Genes: AT250_GQ_6804502

1023. ribose-5-phosphate isomerase (RPI_no_1_rvs)
   D-Ribulose 5-phosphate -> alpha-D-Ribose 5-phosphate  (cytoplasm)
   Genes: PAS_chr4_0212

1024. phosphoribosylpyrophosphate synthetase (PRPPS_no_2_fwd)
   ATP + alpha-D-Ribose 5-phosphate -> H+ + AMP + 5-Phospho-alpha-D-ribose 1-diphosphate  (cytoplasm)
   Genes: PAS_chr3_0062

1025. nicotinate-nucleotide diphosphorylase (carboxylating) (NNDPR_no_1_fwd)
   2 H+ + 5-Phospho-alpha-D-ribose 1-diphosphate + Quinolinate -> Diphosphate + CO2 + Nicotinate D-ribonucleotide  (cytoplasm)
   Genes: PAS_chr3_0915

1026. phosphoribosylpyrophosphate synthetase (PRPPS_no_1_rvs)
   H+ + AMP + 5-Phospho-alpha-D-ribose 1-diphosphate -> ATP + alpha-D-Ribose 5-phosphate  (cytoplasm)
   Genes: PAS_chr2-2_0174

1027. phosphoribosylpyrophosphate synthetase (PRPPS_no_3_fwd)
   ATP + alpha-D-Ribose 5-phosphate -> H+ + AMP + 5-Phospho-alpha-D-ribose 1-diphosphate  (cytoplasm)
   Genes: PAS_chr1-1_0436

1028. phosphoribosylpyrophosphate synthetase (PRPPS_no_2_rvs)
   H+ + AMP + 5-Phospho-alpha-D-ribose 1-diphosphate -> ATP + alpha-D-Ribose 5-phosphate  (cytoplasm)
   Genes: PAS_chr3_0062

1029. phosphoribosylpyrophosphate synthetase (PRPPS_no_4_fwd)
   ATP + alpha-D-Ribose 5-phosphate -> H+ + AMP + 5-Phospho-alpha-D-ribose 1-diphosphate  (cytoplasm)
   Genes: PAS_chr1-1_0006

1030. phosphoribosylpyrophosphate synthetase (PRPPS_no_3_rvs)
   H+ + AMP + 5-Phospho-alpha-D-ribose 1-diphosphate -> ATP + alpha-D-Ribose 5-phosphate  (cytoplasm)
   Genes: PAS_chr1-1_0436

1031. ribose-5-phosphate isomerase (RPI_no_1_fwd)
   alpha-D-Ribose 5-phosphate -> D-Ribulose 5-phosphate  (cytoplasm)
   Genes: PAS_chr4_0212

1032. ribose-5-phosphate isomerase (RPI_no_2_rvs)
   D-Ribulose 5-phosphate -> alpha-D-Ribose 5-phosphate  (cytoplasm)
   Genes: PAS_chr4_0213

1033. ribose-5-phosphate isomerase (RPI_no_2_fwd)
   alpha-D-Ribose 5-phosphate -> D-Ribulose 5-phosphate  (cytoplasm)
   Genes: PAS_chr4_0213

1034. transketolase (TKT1_no_1_fwd)
   alpha-D-Ribose 5-phosphate + D-Xylulose 5-phosphate -> Glyceraldehyde 3-phosphate + Sedoheptulose 7-phosphate  (cytoplasm)
   Genes: PAS_chr1-4_0150

1035. transketolase (TKT1_no_2_rvs)
   Glyceraldehyde 3-phosphate + Sedoheptulose 7-phosphate -> alpha-D-Ribose 5-phosphate + D-Xylulose 5-phosphate  (cytoplasm)
   Genes: PAS_chr3_0834

1036. transketolase (TKT1_no_2_fwd)
   alpha-D-Ribose 5-phosphate + D-Xylulose 5-phosphate -> Glyceraldehyde 3-phosphate + Sedoheptulose 7-phosphate  (cytoplasm)
   Genes: PAS_chr3_0834

1037. transketolase (TKT1_no_3_rvs)
   Glyceraldehyde 3-phosphate + Sedoheptulose 7-phosphate -> alpha-D-Ribose 5-phosphate + D-Xylulose 5-phosphate  (cytoplasm)
   Genes: PAS_chr3_0832

1038. transketolase (TKT1_no_3_fwd)
   alpha-D-Ribose 5-phosphate + D-Xylulose 5-phosphate -> Glyceraldehyde 3-phosphate + Sedoheptulose 7-phosphate  (cytoplasm)
   Genes: PAS_chr3_0832

1039. transketolase (TKT2_no_1_rvs)
   D-Fructose 6-phosphate + Glyceraldehyde 3-phosphate -> D-Xylulose 5-phosphate + D-Erythrose 4-phosphate  (cytoplasm)
   Genes: PAS_chr1-4_0150

1040. transketolase (TKT2_no_1_fwd)
   D-Xylulose 5-phosphate + D-Erythrose 4-phosphate -> D-Fructose 6-phosphate + Glyceraldehyde 3-phosphate  (cytoplasm)
   Genes: PAS_chr1-4_0150

1041. transketolase (TKT2_no_2_rvs)
   D-Fructose 6-phosphate + Glyceraldehyde 3-phosphate -> D-Xylulose 5-phosphate + D-Erythrose 4-phosphate  (cytoplasm)
   Genes: PAS_chr3_0834

1042. transketolase (TKT2_no_2_fwd)
   D-Xylulose 5-phosphate + D-Erythrose 4-phosphate -> D-Fructose 6-phosphate + Glyceraldehyde 3-phosphate  (cytoplasm)
   Genes: PAS_chr3_0834

1043. transketolase (TKT2_no_3_rvs)
   D-Fructose 6-phosphate + Glyceraldehyde 3-phosphate -> D-Xylulose 5-phosphate + D-Erythrose 4-phosphate  (cytoplasm)
   Genes: PAS_chr3_0832

1044. transketolase (TKT2_no_3_fwd)
   D-Xylulose 5-phosphate + D-Erythrose 4-phosphate -> D-Fructose 6-phosphate + Glyceraldehyde 3-phosphate  (cytoplasm)
   Genes: PAS_chr3_0832

1045. triose-phosphate isomerase (TPI_no_1_rvs)
   Glyceraldehyde 3-phosphate -> Dihydroxyacetone phosphate  (cytoplasm)
   Genes: PAS_chr3_0951

1046. glycerol 3-phosphate acyltransferase (glycerone phosphate), yeast-specific (GAT2_PP_no_1_fwd)
   Dihydroxyacetone phosphate + Average acyl-CoA -> CoA + 1-Acyl-glycerone 3-phosphate, yeast-specific  (cytoplasm)
   Genes: PAS_chr1-3_0081

1047. acyldihydroxyacetonephosphate reductase, yeast-specific (ADHAPR_PP_no_1_fwd)
   H+ + NADPH + 1-Acyl-glycerone 3-phosphate, yeast-specific -> NADP + 1-Acyl-sn-glycerol 3-phosphate  (cytoplasm)
   Genes: PAS_chr2-2_0063

1048. glycerol 3-phosphate acyltransferase (glycerone phosphate), yeast-specific (GAT2_PP_no_2_fwd)
   Dihydroxyacetone phosphate + Average acyl-CoA -> CoA + 1-Acyl-glycerone 3-phosphate, yeast-specific  (cytoplasm)
   Genes: PAS_chr3_0073

1049. triose-phosphate isomerase (TPI_no_1_fwd)
   Dihydroxyacetone phosphate -> Glyceraldehyde 3-phosphate  (cytoplasm)
   Genes: PAS_chr3_0951

1050. phosphofructokinase (s7p) (PFK_3_no_1_fwd)
   ATP + Sedoheptulose 7-phosphate -> H+ + ADP + Sedoheptulose 1,7-bisphosphate  (cytoplasm)
   Genes: PAS_chr1-4_0047 and PAS_chr2-1_0402

1051. phosphoribosylpyrophosphate synthetase (PRPPS_no_4_rvs)
   H+ + AMP + 5-Phospho-alpha-D-ribose 1-diphosphate -> ATP + alpha-D-Ribose 5-phosphate  (cytoplasm)
   Genes: PAS_chr1-1_0006

1052. uracil phosphoribosyltransferase (UPPRT_no_1_fwd)
   5-Phospho-alpha-D-ribose 1-diphosphate + Uracil -> Diphosphate + UMP  (cytoplasm)
   Genes: PAS_chr1-1_0262

1053. 6-phosphogluconolactonase (PGL_no_2_fwd)
   H2O + 6-phospho-D-glucono-1,5-lactone -> H+ + 6-Phospho-D-gluconate  (cytoplasm)
   Genes: PAS_chr3_1126

1054. glucose-6-phosphate isomerase (PGI_no_1_fwd)
   alpha-D-Glucose 6-phosphate -> D-Fructose 6-phosphate  (cytoplasm)
   Genes: PAS_chr3_0456

1055. phosphoglucomutase (PGMT_no_1_rvs)
   alpha-D-Glucose 6-phosphate -> alpha-D-Glucose 1-phosphate  (cytoplasm)
   Genes: PAS_chr1-4_0264

1056. phosphoglucomutase (PGMT_no_1_fwd)
   alpha-D-Glucose 1-phosphate -> alpha-D-Glucose 6-phosphate  (cytoplasm)
   Genes: PAS_chr1-4_0264

1057. phosphoglucomutase (PGMT_no_2_rvs)
   alpha-D-Glucose 6-phosphate -> alpha-D-Glucose 1-phosphate  (cytoplasm)
   Genes: PAS_chr2-1_0771

1058. phosphoglucomutase (PGMT_no_2_fwd)
   alpha-D-Glucose 1-phosphate -> alpha-D-Glucose 6-phosphate  (cytoplasm)
   Genes: PAS_chr2-1_0771

1059. alpha,alpha-trehalose-phosphate synthase (UDP-forming) (TRE6PS_no_1_fwd)
   UDP-glucose + alpha-D-Glucose 6-phosphate -> H+ + UDP + alpha,alpha'-Trehalose 6-phosphate  (cytoplasm)
   Genes: PAS_c131_0017 and PAS_chr1-3_0054 and PAS_chr2-1_0739

1060. trehalose-phosphatase (TRE6PP_no_1_fwd)
   H2O + alpha,alpha'-Trehalose 6-phosphate -> Phosphate + Trehalose  (cytoplasm)
   Genes: PAS_c131_0017 and PAS_chr1-3_0054 and PAS_chr2-1_0739

1061. alpha,alpha-trehalase (TREH_no_1_fwd)
   H2O + Trehalose -> 2 D-Glucose  (cytoplasm)
   Genes: PAS_chr4_0816

1062. Glucokinase (GLUK_no_1_fwd)
   D-Glucose + ATP -> H+ + ADP + beta-D-glucose 6-phosphate  (cytoplasm)
   Genes: PAS_chr4_0624

1063. hexokinase (D-glucose:ATP) (HEX1_no_1_fwd)
   D-Glucose + ATP -> H+ + ADP + alpha-D-Glucose 6-phosphate  (cytoplasm)
   Genes: PAS_chr3_1192

1064. hexokinase (D-glucose:ATP) (HEX1_no_2_fwd)
   D-Glucose + ATP -> H+ + ADP + alpha-D-Glucose 6-phosphate  (cytoplasm)
   Genes: PAS_chr4_0624

1065. hexokinase (D-glucose:ATP) (HEX1_no_3_fwd)
   D-Glucose + ATP -> H+ + ADP + alpha-D-Glucose 6-phosphate  (cytoplasm)
   Genes: PAS_chr1-4_0447

1066. hexokinase (D-glucose:ATP) (HEX1_no_4_fwd)
   D-Glucose + ATP -> H+ + ADP + alpha-D-Glucose 6-phosphate  (cytoplasm)
   Genes: PAS_chr1-4_0561

1067. phosphomannomutase (PMANM_no_1_rvs)
   D-Mannose 6-phosphate -> D-Mannose 1-phosphate  (cytoplasm)
   Genes: PAS_chr2-2_0053

1068. mannose-1-phosphate guanylyltransferase (GDP) (MAN1PT2_no_1_fwd)
   H+ + GDP + D-Mannose 1-phosphate -> Phosphate + GDP-D-mannose  (cytoplasm)
   Genes: PAS_chr2-1_0093

1069. mannose-1-phosphate guanylyltransferase (GDP) (MAN1PT2_no_1_rvs)
   Phosphate + GDP-D-mannose -> H+ + GDP + D-Mannose 1-phosphate  (cytoplasm)
   Genes: PAS_chr2-1_0093

1070. mannose-1-phosphate guanylyltransferase (GDP) (MAN1PT2_no_2_fwd)
   H+ + GDP + D-Mannose 1-phosphate -> Phosphate + GDP-D-mannose  (cytoplasm)
   Genes: PAS_chr3_0870

1071. mannose-1-phosphate guanylyltransferase (GDP) (MAN1PT2_no_2_rvs)
   Phosphate + GDP-D-mannose -> H+ + GDP + D-Mannose 1-phosphate  (cytoplasm)
   Genes: PAS_chr3_0870

1072. mannose-1-phosphate guanylyltransferase (MAN1PT_no_1_fwd)
   H+ + GTP + D-Mannose 1-phosphate -> Diphosphate + GDP-D-mannose  (cytoplasm)
   Genes: PAS_chr2-1_0093

1073. mannose-1-phosphate guanylyltransferase (MAN1PT_no_2_fwd)
   H+ + GTP + D-Mannose 1-phosphate -> Diphosphate + GDP-D-mannose  (cytoplasm)
   Genes: PAS_chr3_0870

1074. phosphomannomutase (PMANM_no_1_fwd)
   D-Mannose 1-phosphate -> D-Mannose 6-phosphate  (cytoplasm)
   Genes: PAS_chr2-2_0053

1075. hexokinase (D-mannose:ATP) (HEX4_no_2_fwd)
   ATP + D-Mannose -> H+ + ADP + D-Mannose 6-phosphate  (cytoplasm)
   Genes: PAS_chr4_0624

1076. hexokinase (D-mannose:ATP) (HEX4_no_3_fwd)
   ATP + D-Mannose -> H+ + ADP + D-Mannose 6-phosphate  (cytoplasm)
   Genes: PAS_chr1-4_0447

1077. hexokinase (D-mannose:ATP) (HEX4_no_4_fwd)
   ATP + D-Mannose -> H+ + ADP + D-Mannose 6-phosphate  (cytoplasm)
   Genes: PAS_chr1-4_0561

1078. hexokinase (D-fructose:ATP) (HEX7_no_2_fwd)
   ATP + D-Fructose -> H+ + ADP + D-Fructose 6-phosphate  (cytoplasm)
   Genes: PAS_chr4_0624

1079. hexokinase (D-fructose:ATP) (HEX7_no_3_fwd)
   ATP + D-Fructose -> H+ + ADP + D-Fructose 6-phosphate  (cytoplasm)
   Genes: PAS_chr1-4_0447

1080. hexokinase (D-fructose:ATP) (HEX7_no_4_fwd)
   ATP + D-Fructose -> H+ + ADP + D-Fructose 6-phosphate  (cytoplasm)
   Genes: PAS_chr1-4_0561

1081. D-Glucitol:NAD+ 2-oxidoreductase (SBTK6_no_1_fwd)
   ATP + D-Sorbitol -> H+ + ADP + D-Sorbitol 6-phosphate  (cytoplasm)
   Genes: PAS_chr3_1192

1082. D-Glucitol:NAD+ 2-oxidoreductase (SBTK6_no_2_fwd)
   ATP + D-Sorbitol -> H+ + ADP + D-Sorbitol 6-phosphate  (cytoplasm)
   Genes: PAS_chr4_0624

1083. D-Glucitol:NAD+ 2-oxidoreductase (SBTK6_no_3_fwd)
   ATP + D-Sorbitol -> H+ + ADP + D-Sorbitol 6-phosphate  (cytoplasm)
   Genes: PAS_chr1-4_0447

1084. D-Glucitol:NAD+ 2-oxidoreductase (SBTK6_no_4_fwd)
   ATP + D-Sorbitol -> H+ + ADP + D-Sorbitol 6-phosphate  (cytoplasm)
   Genes: PAS_chr1-4_0561

1085. Endo-1,3-beta-glucan glucohydrase (13BGH_no_2_fwd)
   H2O + 1,3-beta-D-Glucan -> D-Glucose  (cytoplasm)
   Genes: PAS_chr2-1_0454

1086. Endo-1,3-beta-glucan glucohydrase (13BGH_no_3_fwd)
   H2O + 1,3-beta-D-Glucan -> D-Glucose  (cytoplasm)
   Genes: PAS_chr4_0692

1087. Endo-1,3-beta-glucan glucohydrase (13BGH_no_4_fwd)
   H2O + 1,3-beta-D-Glucan -> D-Glucose  (cytoplasm)
   Genes: PAS_chr1-4_0426

1088. 1,3-beta-glucan synthase (13GS_no_2_fwd)
   UDP-glucose -> H+ + UDP + 1,3-beta-D-Glucan  (cytoplasm)
   Genes: PAS_chr1-3_0225 and PAS_chr3_0602

1089. 1,3-beta-glucan synthase (13GS_no_3_fwd)
   UDP-glucose -> H+ + UDP + 1,3-beta-D-Glucan  (cytoplasm)
   Genes: PAS_chr2-1_0263 and PAS_chr3_0602

1090. 1,3-beta-glucan synthase (13GS_no_4_fwd)
   UDP-glucose -> H+ + UDP + 1,3-beta-D-Glucan  (cytoplasm)
   Genes: PAS_chr2-1_0661 and PAS_chr3_0602

1091. 1,3-beta-glucan synthase (13GS_no_5_fwd)
   UDP-glucose -> H+ + UDP + 1,3-beta-D-Glucan  (cytoplasm)
   Genes: PAS_chr1-3_0226

1092. 1,3-beta-glucan synthase (13GS_no_6_fwd)
   UDP-glucose -> H+ + UDP + 1,3-beta-D-Glucan  (cytoplasm)
   Genes: PAS_chr3_0184

1093. UTP-glucose-1-phosphate uridylyltransferase (GALU_no_1_rvs)
   Diphosphate + UDP-glucose -> H+ + UTP + alpha-D-Glucose 1-phosphate  (cytoplasm)
   Genes: PAS_chr1-3_0122

1094. nucleoside-diphosphate kinase (ATP:UDP) (NDPK2_no_1_rvs)
   ADP + UTP -> ATP + UDP  (cytoplasm)
   Genes: PAS_chr2-2_0059

1095. UTP diphosphohydrolase (UTPH1_no_1_fwd)
   2 H2O + UTP -> 2 H+ + 2 Phosphate + UMP  (cytoplasm)
   Genes: PAS_chr1-1_0063

1096. UTP diphosphohydrolase (UTPH1_no_2_fwd)
   2 H2O + UTP -> 2 H+ + 2 Phosphate + UMP  (cytoplasm)
   Genes: PAS_chr3_1255

1097. glycogen synthase (UDPGlc) (GLCS2_no_1_fwd)
   UDP-glucose -> H+ + UDP + Glycogen  (cytoplasm)
   Genes: PAS_chr4_0847

1098. glucan 1,4-alpha-glucosidase (GLCGSD_no_1_fwd)
   H2O + Glycogen -> D-Glucose  (cytoplasm)
   Genes: PAS_chr4_0579

1099. glucan 1,4-alpha-glucosidase (GLCGSD_no_2_fwd)
   H2O + Glycogen -> D-Glucose  (cytoplasm)
   Genes: PAS_chr2-2_0437

1100. glycogen phosphorylase (GLCP_no_1_fwd)
   Phosphate + Glycogen -> alpha-D-Glucose 1-phosphate  (cytoplasm)
   Genes: PAS_chr2-1_0173

1101. glycogen synthase (UDPGlc) (GLCS2_no_2_fwd)
   UDP-glucose -> H+ + UDP + Glycogen  (cytoplasm)
   Genes: PAS_chr3_0781

1102. UDP-glucose:ergosterol glucosyltransferase (ERGSTGLCT_no_1_fwd)
   UDP-glucose + Ergosterol -> H+ + UDP + ergosterol 3-beta-D-glucoside  (cytoplasm)
   Genes: PAS_chr4_0167

1103. CDP-Diacylglycerol synthetase, yeast-specific (DASYN_PP_no_1_rvs)
   Diphosphate + CDP-diacylglycerol -> H+ + CTP + Phosphatidate, yeast-specific  (cytoplasm)
   Genes: PAS_chr2-2_0044

1104. phosphatidylserine synthase, yeast-specific (PSERS_PP_no_1_fwd)
   L-Serine + CDP-diacylglycerol -> H+ + CMP + phosphatidylserine, yeast-specific  (cytoplasm)
   Genes: PAS_chr1-1_0420

1105. Phosphatidylethanolamine ethanolaminephosphohydrolase (PEH_no_1_fwd)
   H2O + phosphatidylethanolamine, yeast-specific -> H+ + Ethanolamine phosphate + 1,2-Diacylglycerol, yeast-specific  (cytoplasm)
   Genes: PAS_chr4_0700

1106. Ethanolaminephosphotransferase, yeast-specific (ETHAPT_PP_no_1_rvs)
   H+ + CMP + phosphatidylethanolamine, yeast-specific -> 1,2-Diacylglycerol, yeast-specific + CDP-ethanolamine  (cytoplasm)
   Genes: PAS_chr2-2_0357

1107. phosphatidylethanolamine N-methyltransferase, yeast-specific (PETOHM_PP_no_1_fwd)
   S-Adenosyl-L-methionine + phosphatidylethanolamine, yeast-specific -> H+ + S-Adenosyl-L-homocysteine + Phosphatidyl-N-methylethanolamine, yeast-specific  (cytoplasm)
   Genes: PAS_chr1-4_0093

1108. methylene-fatty-acyl-phospholipid synthase, yeast-specific (MFAPS_PP_no_1_fwd)
   S-Adenosyl-L-methionine + Phosphatidyl-N-methylethanolamine, yeast-specific -> H+ + S-Adenosyl-L-homocysteine + Phosphatidyl-N-dimethylethanolamine  (cytoplasm)
   Genes: PAS_chr3_0859

1109. Phosphatidyl-N-methylethanolamine N-methyltransferase, yeast-specific (PMETM_PP_no_1_fwd)
   S-Adenosyl-L-methionine + Phosphatidyl-N-dimethylethanolamine -> H+ + S-Adenosyl-L-homocysteine + Phosphatidylcholine, yeast-specific  (cytoplasm)
   Genes: PAS_chr3_0859

1110. phospholipase D, yeast-specific (PLD_PP_no_1_fwd)
   H2O + Phosphatidylcholine, yeast-specific -> H+ + Choline + Phosphatidate, yeast-specific  (cytoplasm)
   Genes: PAS_chr3_0646

1111. Phosphatidyl-N-methylethanolamine N-methyltransferase, yeast-specific (PMETM_PP_no_2_fwd)
   S-Adenosyl-L-methionine + Phosphatidyl-N-dimethylethanolamine -> H+ + S-Adenosyl-L-homocysteine + Phosphatidylcholine, yeast-specific  (cytoplasm)
   Genes: PAS_chr1-4_0093

1112. methylene-fatty-acyl-phospholipid synthase, yeast-specific (MFAPS_PP_no_2_fwd)
   S-Adenosyl-L-methionine + Phosphatidyl-N-methylethanolamine, yeast-specific -> H+ + S-Adenosyl-L-homocysteine + Phosphatidyl-N-dimethylethanolamine  (cytoplasm)
   Genes: PAS_chr1-4_0093

1113. glutamyl-tRNA(Gln) amidotransferase (GLNTRAT_no_1_fwd)
   H2O + L-Glutamine + ATP + L-Glutamyl-tRNA(Gln) -> H+ + Phosphate + L-Glutamate + ADP + L-Glutaminyl-tRNA(Gln)  (cytoplasm)
   Genes: PAS_chr2-1_0400

1114. r_PAS_FragB_0064_peptide_translation
   1430 H2O + 715 ATP + 715 GTP + 12 L-Tyrosyl-tRNA(Tyr) + 27 L-Alanyl-tRNA(Ala) + 20 L-Arginyl-tRNA(Arg) + 17 L-Asparaginyl-tRNA(Asn) + 4 L-Cysteinyl-tRNA(Cys) + 15 L-Glutaminyl-tRNA(Gln) + 12 Glycyl-tRNA(Gly) + 6 L-Histidyl-tRNA(His) + 17 L-Isoleucyl-tRNA(Ile) + 33 L-Leucyl-tRNA(Leu) + 16 L-Lysine-tRNA (Lys) + 7 L-Methionyl-tRNA (Met) + 20 L-Phenylalanyl-tRNA(Phe) + 14 L-Prolyl-tRNA(Pro) + 37 L-Seryl-tRNA(Ser) + 34 L-Threonyl-tRNA(Thr) + L-Tryptophanyl-tRNA(Trp) + 24 L-Valyl-tRNA(Val) + 18 L-Aspartyl-tRNA(Asp) + 23 L-Glutamyl-tRNA(Glu) -> 1430 H+ + 1430 Phosphate + 715 ADP + 715 GDP + 12 tRNA(Tyr) + 27 tRNA(Ala) + 20 tRNA(Arg) + 17 tRNA(Asn) + 4 tRNA(Cys) + 15 tRNA(Gln) + 12 tRNA(Gly) + 6 tRNA(His) + 17 tRNA(Ile) + 33 tRNA(Leu) + 16 tRNA(Lys) + 7 tRNA(Met) + 20 tRNA(Phe) + 14 tRNA(Pro) + 37 tRNA(Ser) + 34 tRNA(Thr) + tRNA(Trp) + 24 tRNA(Val) + 18 tRNA(Asp) + 23 tRNA (Glu) + PAS_FragB_0064_peptide  (cytoplasm)

1115. PAS_FragB_0064 folding into c (PAS_FragB_0064_folding_c)
   PAS_FragB_0064_peptide -> PAS_FragB_0064_folding  (cytoplasm)

1116. PFK26_no_4_fwd_complex_formation
   PAS_FragB_0064_folding -> PFK26_no_4_fwd_complex  (cytoplasm)

1117. PAS_FragB_0064 Misfolding (PAS_FragB_0064_misfold_c)
   PAS_FragB_0064_folding -> PAS_FragB_0064_misfolding  (cytoplasm)

1118. PAS_FragB_0064 Misfolding (PAS_FragB_0064_degradation_misfolding_c)
   PAS_FragB_0064_misfolding -> PAS_FragB_0064_subunit  (cytoplasm)

1119. r_PAS_FragB_0064_subunit_degradation
   462 H2O + 462 ATP + PAS_FragB_0064_subunit -> 462 H+ + 462 Phosphate + 15 L-Glutamine + 23 L-Glutamate + 462 ADP + 7 L-Methionine + 37 L-Serine + 27 L-Alanine + 18 L-Aspartate + 12 Glycine + 17 L-Asparagine + 20 L-Arginine + L-Tryptophan + 20 L-Phenylalanine + 16 L-Lysine + 12 L-Tyrosine + 34 L-Threonine + 4 L-Cysteine + 33 L-Leucine + 6 L-Histidine + 24 L-Valine + 14 L-Proline + 17 L-Isoleucine  (cytoplasm)

1120. Asp-tRNA(Asn):L-glutamine amido-ligase (ADP-forming) (ASPTRNAQL_no_1_fwd)
   H2O + L-Glutamine + ATP + L-Aspartyl-tRNA(Asn) -> Phosphate + L-Glutamate + ADP + L-Asparaginyl-tRNA(Asn)  (cytoplasm)
   Genes: PAS_chr2-1_0400

1121. r_PAS_FragD_0026_peptide_translation
   3326 H2O + 1663 ATP + 1663 GTP + 15 L-Tyrosyl-tRNA(Tyr) + 71 L-Alanyl-tRNA(Ala) + 48 L-Arginyl-tRNA(Arg) + 36 L-Asparaginyl-tRNA(Asn) + 5 L-Cysteinyl-tRNA(Cys) + 26 L-Glutaminyl-tRNA(Gln) + 61 Glycyl-tRNA(Gly) + 9 L-Histidyl-tRNA(His) + 60 L-Isoleucyl-tRNA(Ile) + 72 L-Leucyl-tRNA(Leu) + 50 L-Lysine-tRNA (Lys) + 22 L-Methionyl-tRNA (Met) + 32 L-Phenylalanyl-tRNA(Phe) + 41 L-Prolyl-tRNA(Pro) + 53 L-Seryl-tRNA(Ser) + 37 L-Threonyl-tRNA(Thr) + L-Tryptophanyl-tRNA(Trp) + 56 L-Valyl-tRNA(Val) + 71 L-Aspartyl-tRNA(Asp) + 65 L-Glutamyl-tRNA(Glu) -> 3326 H+ + 3326 Phosphate + 1663 ADP + 1663 GDP + 15 tRNA(Tyr) + 71 tRNA(Ala) + 48 tRNA(Arg) + 36 tRNA(Asn) + 5 tRNA(Cys) + 26 tRNA(Gln) + 61 tRNA(Gly) + 9 tRNA(His) + 60 tRNA(Ile) + 72 tRNA(Leu) + 50 tRNA(Lys) + 22 tRNA(Met) + 32 tRNA(Phe) + 41 tRNA(Pro) + 53 tRNA(Ser) + 37 tRNA(Thr) + tRNA(Trp) + 56 tRNA(Val) + 71 tRNA(Asp) + 65 tRNA (Glu) + PAS_FragD_0026_peptide  (cytoplasm)

1122. PAS_FragD_0026 folding into c (PAS_FragD_0026_folding_c)
   PAS_FragD_0026_peptide -> PAS_FragD_0026_folding  (cytoplasm)

1123. NTP1er_no_4_fwd_complex_formation
   PAS_FragD_0026_folding -> NTP1er_no_4_fwd_complex  (cytoplasm)

1124. PAS_FragD_0026 Misfolding (PAS_FragD_0026_misfold_c)
   PAS_FragD_0026_folding -> PAS_FragD_0026_misfolding  (cytoplasm)

1125. PAS_FragD_0026 Misfolding (PAS_FragD_0026_degradation_misfolding_c)
   PAS_FragD_0026_misfolding -> PAS_FragD_0026_subunit  (cytoplasm)

1126. r_PAS_FragD_0026_subunit_degradation
   1079 H2O + 1079 ATP + PAS_FragD_0026_subunit -> 1079 H+ + 1079 Phosphate + 26 L-Glutamine + 65 L-Glutamate + 1079 ADP + 22 L-Methionine + 53 L-Serine + 71 L-Alanine + 71 L-Aspartate + 61 Glycine + 36 L-Asparagine + 48 L-Arginine + L-Tryptophan + 32 L-Phenylalanine + 50 L-Lysine + 15 L-Tyrosine + 37 L-Threonine + 5 L-Cysteine + 72 L-Leucine + 9 L-Histidine + 56 L-Valine + 41 L-Proline + 60 L-Isoleucine  (cytoplasm)

1127. anthranilate synthase (ANS_no_1_fwd)
   L-Glutamine + chorismate -> H+ + L-Glutamate + Pyruvate + Anthranilate  (cytoplasm)
   Genes: PAS_chr3_0962

1128. anthranilate synthase (ANS_no_2_fwd)
   L-Glutamine + chorismate -> H+ + L-Glutamate + Pyruvate + Anthranilate  (cytoplasm)
   Genes: PAS_chr2-1_0158

1129. anthranilate synthase (ANS_no_3_fwd)
   L-Glutamine + chorismate -> H+ + L-Glutamate + Pyruvate + Anthranilate  (cytoplasm)
   Genes: PAS_chr2-2_0075

1130. hnRNP arginine N-methyltransferase (ARMT_no_1_fwd)
   S-Adenosyl-L-methionine + L-Histidine -> H+ + S-Adenosyl-L-homocysteine + N(pai)-Methyl-L-histidine  (cytoplasm)
   Genes: PAS_chr1-3_0033

1131. Isoleucyl-tRNA synthetase (ILETRS_no_1_fwd)
   ATP + L-Isoleucine + tRNA(Ile) -> Diphosphate + AMP + L-Isoleucyl-tRNA(Ile)  (cytoplasm)
   Genes: PAS_chr4_0709

1132. r_PAS_c034_0014_peptide_translation
   1682 H2O + 841 ATP + 841 GTP + 12 L-Tyrosyl-tRNA(Tyr) + 34 L-Alanyl-tRNA(Ala) + 26 L-Arginyl-tRNA(Arg) + 11 L-Asparaginyl-tRNA(Asn) + L-Cysteinyl-tRNA(Cys) + 20 L-Glutaminyl-tRNA(Gln) + 29 Glycyl-tRNA(Gly) + 12 L-Histidyl-tRNA(His) + 19 L-Isoleucyl-tRNA(Ile) + 38 L-Leucyl-tRNA(Leu) + 25 L-Lysine-tRNA (Lys) + 2 L-Methionyl-tRNA (Met) + 25 L-Phenylalanyl-tRNA(Phe) + 25 L-Prolyl-tRNA(Pro) + 31 L-Seryl-tRNA(Ser) + 23 L-Threonyl-tRNA(Thr) + 6 L-Tryptophanyl-tRNA(Trp) + 25 L-Valyl-tRNA(Val) + 27 L-Aspartyl-tRNA(Asp) + 29 L-Glutamyl-tRNA(Glu) -> 1682 H+ + 1682 Phosphate + 841 ADP + 841 GDP + 12 tRNA(Tyr) + 34 tRNA(Ala) + 26 tRNA(Arg) + 11 tRNA(Asn) + tRNA(Cys) + 20 tRNA(Gln) + 29 tRNA(Gly) + 12 tRNA(His) + 19 tRNA(Ile) + 38 tRNA(Leu) + 25 tRNA(Lys) + 2 tRNA(Met) + 25 tRNA(Phe) + 25 tRNA(Pro) + 31 tRNA(Ser) + 23 tRNA(Thr) + 6 tRNA(Trp) + 25 tRNA(Val) + 27 tRNA(Asp) + 29 tRNA (Glu) + PAS_c034_0014_peptide  (cytoplasm)

1133. PAS_c034_0014 folding into c (PAS_c034_0014_folding_c)
   PAS_c034_0014_peptide -> PAS_c034_0014_folding  (cytoplasm)

1134. TAUDO_no_3_fwd_complex_formation
   PAS_c034_0014_folding -> TAUDO_no_3_fwd_complex  (cytoplasm)

1135. PAS_c034_0014 Misfolding (PAS_c034_0014_misfold_c)
   PAS_c034_0014_folding -> PAS_c034_0014_misfolding  (cytoplasm)

1136. PAS_c034_0014 Misfolding (PAS_c034_0014_degradation_misfolding_c)
   PAS_c034_0014_misfolding -> PAS_c034_0014_subunit  (cytoplasm)

1137. r_PAS_c034_0014_subunit_degradation
   544 H2O + 544 ATP + PAS_c034_0014_subunit -> 544 H+ + 544 Phosphate + 20 L-Glutamine + 29 L-Glutamate + 544 ADP + 2 L-Methionine + 31 L-Serine + 34 L-Alanine + 27 L-Aspartate + 29 Glycine + 11 L-Asparagine + 26 L-Arginine + 6 L-Tryptophan + 25 L-Phenylalanine + 25 L-Lysine + 12 L-Tyrosine + 23 L-Threonine + L-Cysteine + 38 L-Leucine + 12 L-Histidine + 25 L-Valine + 25 L-Proline + 19 L-Isoleucine  (cytoplasm)

1138. Leucyl-tRNA synthetase (LEUTRS_no_1_fwd)
   ATP + L-Leucine + tRNA(Leu) -> Diphosphate + AMP + L-Leucyl-tRNA(Leu)  (cytoplasm)
   Genes: PAS_chr4_0393

1139. r_PAS_c034_0024_peptide_translation
   2538 H2O + 1269 ATP + 1269 GTP + 28 L-Tyrosyl-tRNA(Tyr) + 49 L-Alanyl-tRNA(Ala) + 34 L-Arginyl-tRNA(Arg) + 28 L-Asparaginyl-tRNA(Asn) + 6 L-Cysteinyl-tRNA(Cys) + 18 L-Glutaminyl-tRNA(Gln) + 37 Glycyl-tRNA(Gly) + 9 L-Histidyl-tRNA(His) + 51 L-Isoleucyl-tRNA(Ile) + 58 L-Leucyl-tRNA(Leu) + 29 L-Lysine-tRNA (Lys) + 19 L-Methionyl-tRNA (Met) + 40 L-Phenylalanyl-tRNA(Phe) + 24 L-Prolyl-tRNA(Pro) + 44 L-Seryl-tRNA(Ser) + 33 L-Threonyl-tRNA(Thr) + 24 L-Tryptophanyl-tRNA(Trp) + 34 L-Valyl-tRNA(Val) + 28 L-Aspartyl-tRNA(Asp) + 41 L-Glutamyl-tRNA(Glu) -> 2538 H+ + 2538 Phosphate + 1269 ADP + 1269 GDP + 28 tRNA(Tyr) + 49 tRNA(Ala) + 34 tRNA(Arg) + 28 tRNA(Asn) + 6 tRNA(Cys) + 18 tRNA(Gln) + 37 tRNA(Gly) + 9 tRNA(His) + 51 tRNA(Ile) + 58 tRNA(Leu) + 29 tRNA(Lys) + 19 tRNA(Met) + 40 tRNA(Phe) + 24 tRNA(Pro) + 44 tRNA(Ser) + 33 tRNA(Thr) + 24 tRNA(Trp) + 34 tRNA(Val) + 28 tRNA(Asp) + 41 tRNA (Glu) + PAS_c034_0024_peptide  (cytoplasm)

1140. PAS_c034_0024_Post_translation_PSTA_sec_RAC_complex
   PAS_c034_0024_peptide -> PAS_c034_0024_translocate_1  (cytoplasm)

1141. PAS_c034_0024_Post_translation_PSTA_sec_Ssa1_Ydj1_Snl1_complex
   H2O + ATP + PAS_c034_0024_translocate_1 -> H+ + Phosphate + ADP + PAS_c034_0024_translocate_2  (cytoplasm)

1142. PAS_c034_0024_Post_translation_PSTA_sec_SEC61SEC63C_complex
   PAS_c034_0024_translocate_2 -> PAS_c034_0024_translocate_3  (cytoplasm)

1143. Lysyl-tRNA synthetase (LYSTRS_no_1_fwd)
   ATP + L-Lysine + tRNA(Lys) -> Diphosphate + AMP + L-Lysine-tRNA (Lys)  (cytoplasm)
   Genes: PAS_chr3_0949

1144. r_PAS_c034_0025_peptide_translation
   1182 H2O + 591 ATP + 591 GTP + 24 L-Tyrosyl-tRNA(Tyr) + 8 L-Alanyl-tRNA(Ala) + 10 L-Arginyl-tRNA(Arg) + 13 L-Asparaginyl-tRNA(Asn) + 2 L-Cysteinyl-tRNA(Cys) + 6 L-Glutaminyl-tRNA(Gln) + 20 Glycyl-tRNA(Gly) + 7 L-Histidyl-tRNA(His) + 25 L-Isoleucyl-tRNA(Ile) + 33 L-Leucyl-tRNA(Leu) + 15 L-Lysine-tRNA (Lys) + 9 L-Methionyl-tRNA (Met) + 26 L-Phenylalanyl-tRNA(Phe) + 9 L-Prolyl-tRNA(Pro) + 16 L-Seryl-tRNA(Ser) + 20 L-Threonyl-tRNA(Thr) + 10 L-Tryptophanyl-tRNA(Trp) + 16 L-Valyl-tRNA(Val) + 9 L-Aspartyl-tRNA(Asp) + 17 L-Glutamyl-tRNA(Glu) -> 1182 H+ + 1182 Phosphate + 591 ADP + 591 GDP + 24 tRNA(Tyr) + 8 tRNA(Ala) + 10 tRNA(Arg) + 13 tRNA(Asn) + 2 tRNA(Cys) + 6 tRNA(Gln) + 20 tRNA(Gly) + 7 tRNA(His) + 25 tRNA(Ile) + 33 tRNA(Leu) + 15 tRNA(Lys) + 9 tRNA(Met) + 26 tRNA(Phe) + 9 tRNA(Pro) + 16 tRNA(Ser) + 20 tRNA(Thr) + 10 tRNA(Trp) + 16 tRNA(Val) + 9 tRNA(Asp) + 17 tRNA (Glu) + PAS_c034_0025_peptide  (cytoplasm)

1145. PAS_c034_0025_Post_translation_PSTA_sec_RAC_complex
   PAS_c034_0025_peptide -> PAS_c034_0025_translocate_1  (cytoplasm)

1146. PAS_c034_0025_Post_translation_PSTA_sec_Ssa1_Ydj1_Snl1_complex
   H2O + ATP + PAS_c034_0025_translocate_1 -> H+ + Phosphate + ADP + PAS_c034_0025_translocate_2  (cytoplasm)

1147. PAS_c034_0025_Post_translation_PSTA_sec_SEC61SEC63C_complex
   PAS_c034_0025_translocate_2 -> PAS_c034_0025_translocate_3  (cytoplasm)

1148. Phenylalanyl-tRNA synthetase (PHETRS_no_1_fwd)
   ATP + L-Phenylalanine + tRNA(Phe) -> Diphosphate + AMP + L-Phenylalanyl-tRNA(Phe)  (cytoplasm)
   Genes: PAS_chr3_0144 and PAS_chr4_0276

1149. r_PAS_c034_0037_peptide_translation
   1674 H2O + 837 ATP + 837 GTP + 19 L-Tyrosyl-tRNA(Tyr) + 26 L-Alanyl-tRNA(Ala) + 17 L-Arginyl-tRNA(Arg) + 20 L-Asparaginyl-tRNA(Asn) + 6 L-Cysteinyl-tRNA(Cys) + 14 L-Glutaminyl-tRNA(Gln) + 16 Glycyl-tRNA(Gly) + 9 L-Histidyl-tRNA(His) + 37 L-Isoleucyl-tRNA(Ile) + 57 L-Leucyl-tRNA(Leu) + 16 L-Lysine-tRNA (Lys) + 7 L-Methionyl-tRNA (Met) + 32 L-Phenylalanyl-tRNA(Phe) + 16 L-Prolyl-tRNA(Pro) + 36 L-Seryl-tRNA(Ser) + 18 L-Threonyl-tRNA(Thr) + 10 L-Tryptophanyl-tRNA(Trp) + 32 L-Valyl-tRNA(Val) + 17 L-Aspartyl-tRNA(Asp) + 13 L-Glutamyl-tRNA(Glu) -> 1674 H+ + 1674 Phosphate + 837 ADP + 837 GDP + 19 tRNA(Tyr) + 26 tRNA(Ala) + 17 tRNA(Arg) + 20 tRNA(Asn) + 6 tRNA(Cys) + 14 tRNA(Gln) + 16 tRNA(Gly) + 9 tRNA(His) + 37 tRNA(Ile) + 57 tRNA(Leu) + 16 tRNA(Lys) + 7 tRNA(Met) + 32 tRNA(Phe) + 16 tRNA(Pro) + 36 tRNA(Ser) + 18 tRNA(Thr) + 10 tRNA(Trp) + 32 tRNA(Val) + 17 tRNA(Asp) + 13 tRNA (Glu) + PAS_c034_0037_peptide  (cytoplasm)

1150. PAS_c034_0037_Post_translation_PSTA_sec_RAC_complex
   PAS_c034_0037_peptide -> PAS_c034_0037_translocate_1  (cytoplasm)

1151. PAS_c034_0037_Post_translation_PSTA_sec_Ssa1_Ydj1_Snl1_complex
   H2O + ATP + PAS_c034_0037_translocate_1 -> H+ + Phosphate + ADP + PAS_c034_0037_translocate_2  (cytoplasm)

1152. PAS_c034_0037_Post_translation_PSTA_sec_SEC61SEC63C_complex
   PAS_c034_0037_translocate_2 -> PAS_c034_0037_translocate_3  (cytoplasm)

1153. Prolyl-tRNA synthetase (PROTRS_no_2_fwd)
   ATP + L-Proline + tRNA(Pro) -> Diphosphate + AMP + L-Prolyl-tRNA(Pro)  (cytoplasm)
   Genes: PAS_chr1-1_0391

1154. r_PAS_c121_0002_peptide_translation
   1878 H2O + 939 ATP + 939 GTP + 17 L-Tyrosyl-tRNA(Tyr) + 28 L-Alanyl-tRNA(Ala) + 28 L-Arginyl-tRNA(Arg) + 17 L-Asparaginyl-tRNA(Asn) + 9 L-Cysteinyl-tRNA(Cys) + 12 L-Glutaminyl-tRNA(Gln) + 21 Glycyl-tRNA(Gly) + 10 L-Histidyl-tRNA(His) + 38 L-Isoleucyl-tRNA(Ile) + 46 L-Leucyl-tRNA(Leu) + 28 L-Lysine-tRNA (Lys) + 8 L-Methionyl-tRNA (Met) + 32 L-Phenylalanyl-tRNA(Phe) + 19 L-Prolyl-tRNA(Pro) + 34 L-Seryl-tRNA(Ser) + 22 L-Threonyl-tRNA(Thr) + 2 L-Tryptophanyl-tRNA(Trp) + 34 L-Valyl-tRNA(Val) + 29 L-Aspartyl-tRNA(Asp) + 35 L-Glutamyl-tRNA(Glu) -> 1878 H+ + 1878 Phosphate + 939 ADP + 939 GDP + 17 tRNA(Tyr) + 28 tRNA(Ala) + 28 tRNA(Arg) + 17 tRNA(Asn) + 9 tRNA(Cys) + 12 tRNA(Gln) + 21 tRNA(Gly) + 10 tRNA(His) + 38 tRNA(Ile) + 46 tRNA(Leu) + 28 tRNA(Lys) + 8 tRNA(Met) + 32 tRNA(Phe) + 19 tRNA(Pro) + 34 tRNA(Ser) + 22 tRNA(Thr) + 2 tRNA(Trp) + 34 tRNA(Val) + 29 tRNA(Asp) + 35 tRNA (Glu) + PAS_c121_0002_peptide  (cytoplasm)

1155. PAS_c121_0002_Post_translation_PSTA_sec_RAC_complex
   PAS_c121_0002_peptide -> PAS_c121_0002_translocate_1  (cytoplasm)

1156. PAS_c121_0002_Post_translation_PSTA_sec_Ssa1_Ydj1_Snl1_complex
   H2O + ATP + PAS_c121_0002_translocate_1 -> H+ + Phosphate + ADP + PAS_c121_0002_translocate_2  (cytoplasm)

1157. PAS_c121_0002_Post_translation_PSTA_sec_SEC61SEC63C_complex
   PAS_c121_0002_translocate_2 -> PAS_c121_0002_translocate_3  (cytoplasm)

1158. Seryl-tRNA synthetase (SERTRS_no_1_fwd)
   ATP + L-Serine + tRNA(Ser) -> Diphosphate + AMP + L-Seryl-tRNA(Ser)  (cytoplasm)
   Genes: PAS_chr1-4_0104

1159. r_PAS_c121_0009_peptide_translation
   3210 H2O + 1605 ATP + 1605 GTP + 45 L-Tyrosyl-tRNA(Tyr) + 37 L-Alanyl-tRNA(Ala) + 39 L-Arginyl-tRNA(Arg) + 48 L-Asparaginyl-tRNA(Asn) + 7 L-Cysteinyl-tRNA(Cys) + 24 L-Glutaminyl-tRNA(Gln) + 30 Glycyl-tRNA(Gly) + 30 L-Histidyl-tRNA(His) + 44 L-Isoleucyl-tRNA(Ile) + 69 L-Leucyl-tRNA(Leu) + 60 L-Lysine-tRNA (Lys) + 16 L-Methionyl-tRNA (Met) + 38 L-Phenylalanyl-tRNA(Phe) + 47 L-Prolyl-tRNA(Pro) + 67 L-Seryl-tRNA(Ser) + 45 L-Threonyl-tRNA(Thr) + 9 L-Tryptophanyl-tRNA(Trp) + 35 L-Valyl-tRNA(Val) + 60 L-Aspartyl-tRNA(Asp) + 52 L-Glutamyl-tRNA(Glu) -> 3210 H+ + 3210 Phosphate + 1605 ADP + 1605 GDP + 45 tRNA(Tyr) + 37 tRNA(Ala) + 39 tRNA(Arg) + 48 tRNA(Asn) + 7 tRNA(Cys) + 24 tRNA(Gln) + 30 tRNA(Gly) + 30 tRNA(His) + 44 tRNA(Ile) + 69 tRNA(Leu) + 60 tRNA(Lys) + 16 tRNA(Met) + 38 tRNA(Phe) + 47 tRNA(Pro) + 67 tRNA(Ser) + 45 tRNA(Thr) + 9 tRNA(Trp) + 35 tRNA(Val) + 60 tRNA(Asp) + 52 tRNA (Glu) + PAS_c121_0009_peptide  (cytoplasm)

1160. PAS_c121_0009 folding into c (PAS_c121_0009_folding_c)
   PAS_c121_0009_peptide -> PAS_c121_0009_folding  (cytoplasm)

1161. AMPN_no_1_fwd_complex_formation
   PAS_c121_0009_folding -> AMPN_no_1_fwd_complex  (cytoplasm)

1162. AMPDA_no_1_fwd_complex_formation
   PAS_c121_0009_folding -> AMPDA_no_1_fwd_complex  (cytoplasm)

1163. PAS_c121_0009 Misfolding (PAS_c121_0009_misfold_c)
   PAS_c121_0009_folding -> PAS_c121_0009_misfolding  (cytoplasm)

1164. PAS_c121_0009 Misfolding (PAS_c121_0009_degradation_misfolding_c)
   PAS_c121_0009_misfolding -> PAS_c121_0009_subunit  (cytoplasm)

1165. r_PAS_c121_0009_subunit_degradation
   1041 H2O + 1041 ATP + PAS_c121_0009_subunit -> 1041 H+ + 1041 Phosphate + 24 L-Glutamine + 52 L-Glutamate + 1041 ADP + 16 L-Methionine + 67 L-Serine + 37 L-Alanine + 60 L-Aspartate + 30 Glycine + 48 L-Asparagine + 39 L-Arginine + 9 L-Tryptophan + 38 L-Phenylalanine + 60 L-Lysine + 45 L-Tyrosine + 45 L-Threonine + 7 L-Cysteine + 69 L-Leucine + 30 L-Histidine + 35 L-Valine + 47 L-Proline + 44 L-Isoleucine  (cytoplasm)

1166. tryptophan synthase (indole) (TRPS2_no_2_fwd)
   L-Serine + Indole -> H2O + L-Tryptophan  (cytoplasm)
   Genes: PAS_chr2-1_0679

1167. Tryptophanyl-tRNA synthetase (TRPTRS_no_1_fwd)
   ATP + L-Tryptophan + tRNA(Trp) -> Diphosphate + AMP + L-Tryptophanyl-tRNA(Trp)  (cytoplasm)
   Genes: PAS_chr3_0165